One subsystem of Path2Models BMID000000140359, a genome-scale metabolic model of Clostridium botulinum (strain Hall / ATCC 3502 / NCTC 13319 / Type A): 4 reactions and 5 genes.
The model assigns no subsystems; reactions are grouped by the KEGG pathway of their KEGG reaction, so a group may be only a fragment of its pathway. Arrows are two-way because the pipeline did not curate directions.

reaction | equation | compartment | EC | gene rule | PMID
2,5-dioxopentanoate:NADP+ 5-oxidoreductase | H2O + NADP(+) + 2,5-dioxopentanoate ⇌ 2 H(+) + 2-oxoglutarate + NADPH | intracellular | 1.2.1.-, 1.2.1.26, 1.2.1.3 | CLC_1151 | -
R07671 | ascorbate + Protein N(pi)-phospho-L-histidine ⇌ Protein histidine + L-ascorbate-6-phosphate | intracellular | 2.7.1.69 | CLC_2094 or CLC_2095 or CLC_2096 | -
D-Glucuronolactone:NAD+ oxidoreductase | 3 H(+) + NADH(2-) + D-glucarate ⇌ D-glucurono-6,3-lactone + 2 H2O + NAD(+) | intracellular | 1.2.1.3 | CLC_1151 | -
UDP-glucose:NAD+ 6-oxidoreductase | H2O + UDP-D-glucose(2-) + 2 NAD(+) ⇌ 3 H(+) + 2 NADH(2-) + UDP-alpha-D-glucuronate(3-) | intracellular | 1.1.1.22 | MetaCyc_GIWX_2973_MONOMER | -

Genes: CLC_1151, CLC_2094, CLC_2095, CLC_2096, MetaCyc_GIWX_2973_MONOMER

Subsystem: Ascorbate and aldarate metabolism